Shewanella_frigidimarina_NCIMB_400_SEED_model (yw595/SEED): Exchange and demand reactions
Organism: Shewanella frigidimarina NCIMB 400
89 reactions.

Boundary reactions, extracellular, both ways: (CH3)3N; Urea; Uridine; Deoxyinosine; Na+_Na; met-L-ala-L; L-Isoleucine; L-Tyrosine; HYXN; Thymidine; Deoxycytidine; Choline; Ca2+; Vitamin B12r; H2O; ala-L-glu-L; D-Glucose; Deoxyuridine; gly-asp-L; (CH3)3NO; Gly-Cys; Fumarate; Myristic acid; gly-pro-L; L-Lactate; Sulfate; Succinate; Cytidine; L-Glutamate; Gly-Phe; Uracil; Vitamin B12; L-Valine; Phosphate; Gly-Tyr; 4-Hydroxy-benzylalcohol; Nitrite; NH3; L-Tryptophan; L-Lysine; 5-Methylthio-D-ribose; Fe2+; Mn2+; Gly-Met; Mg_Mg; PPi; ala-L-Thr-L; L-Serine; ocdca; Citrate; Taurine; H+; Zn2+; Gly-Leu; Co2+; Gly-Gln; Deoxyadenosine; L-Leucine; L-Proline; Ala-Leu; O2; Palmitate; Cu2+; Glycine; Cd2+; Molybdate; CO2; Cbl; Hg2+; L-alanylglycine; K+; Ala-His; Spermidine; BET; Cl-; ala-L-asp-L; Adenosine; gly-glu-L; Deoxyguanosine; Formate; gly-asn-L; fe3; Nitrate; Putrescine; Inosine; Pb; Cys-Gly; Ala-Gln.
Boundary reactions, cytosol, both ways: Biomass.